Aminoacyl-tRNA biosynthesis in Clostridium paraputrificum (metagenomic species pangenome msp_0347)
Subsystem of Gut microbiome atlas model msp_0347, a genome-scale metabolic model of Clostridium paraputrificum (metagenomic species pangenome msp_0347). It holds 18 reactions.
The model file names no subsystems; reactions are grouped by the subsystem or pathway that their identifiers have in BiGG, VMH, KEGG or MetaCyc, so a group may be only a fragment of its pathway.

- ATP + H+ + L-Tyrosine + tRNA(Tyr) => PPi + AMP + L-Tyrosyl-tRNA(Tyr) in the cytosol. L-Tyrosine:tRNA(Tyr) ligase (AMP-forming) (EC 6.1.1.1), no gene assigned.
- ATP + L-Alanine + H+ + tRNA(Ala) => PPi + AMP + L-Alanyl-tRNA in the cytosol. L-Alanine:tRNA(Ala) ligase (AMP-forming) (EC 6.1.1.7), no gene assigned.
- ATP + L-Arginine + H+ + tRNA(Arg) => PPi + AMP + L-Arginyl-tRNA in the cytosol. L-Arginine:tRNA(Arg) ligase (AMP-forming) (EC 6.1.1.19), no gene assigned.
- ATP + H+ + L-Asparagine + tRNA(Asn) => PPi + AMP + Asn-tRNA(Asn) in the cytosol. L-Asparagine:tRNA(Asn) ligase (AMP-forming) (EC 6.1.1.22), no gene assigned.
- ATP + H+ + L-Cysteine + tRNA(Cys) => PPi + AMP + L-Cysteinyl-tRNA(Cys) in the cytosol. L-Cysteine:tRNA(Cys) ligase (AMP-forming) (EC 6.1.1.16), no gene assigned.
- ATP + L-Glutamine + H+ + tRNA(Gln) => PPi + AMP + Gln-tRNA(Gln) in the cytosol. L-Glutamine:tRNA(Gln) ligase (AMP-forming) (EC 6.1.1.18), no gene assigned.
- ATP + Glycine + H+ + tRNA(Gly) => PPi + AMP + Glycyl-tRNA(Gly) in the cytosol. Glycine:tRNA(Gly) ligase (AMP-forming) (EC 6.1.1.14), no gene assigned.
- ATP + H+ + L-Histidine + tRNA(His) => PPi + AMP + L-Histidyl-tRNA(His) in the cytosol. L-Histidine:tRNA(His) ligase (AMP-forming) (EC 6.1.1.21), no gene assigned.
- ATP + H+ + L-Isoleucine + tRNA(Ile) => PPi + AMP + L-Isoleucyl-tRNA(Ile) in the cytosol. L-Isoleucine:tRNA(Ile) ligase (AMP-forming) (EC 6.1.1.5), no gene assigned.
- ATP + H+ + L-Leucine + tRNA(Leu) => PPi + AMP + L-Leucyl-tRNA in the cytosol. L-Leucine:tRNA(Leu) ligase (AMP-forming) (EC 6.1.1.4), no gene assigned.
- ATP + L-Methionine + H+ + tRNA(Met) => PPi + AMP + L-Methionyl-tRNA in the cytosol. L-Methionine:tRNAMet ligase (AMP-forming) (EC 6.1.1.10), no gene assigned.
- ATP + L-Phenylalanine + H+ + tRNA(Phe) => PPi + AMP + L-Phenylalanyl-tRNA(Phe) in the cytosol. L-Phenylalanine:tRNA(Ala) ligase (AMP-forming) (EC 6.1.1.20), no gene assigned.
- ATP + H+ + L-Proline + tRNA(Pro) => PPi + AMP + L-Prolyl-tRNA(Pro) in the cytosol. L-Proline:tRNA(Pro) ligase (AMP-forming) (EC 6.1.1.15), no gene assigned.
- ATP + L-Serine + tRNA(Ser) => PPi + AMP + L-Seryl-tRNA(Ser) in the cytosol. L-Serine:tRNA(Ser) ligase (AMP-forming) (EC 6.1.1.11), no gene assigned.
- ATP + L-Threonine + tRNA(Thr) => PPi + AMP + L-Threonyl-tRNA(Thr) in the cytosol. L-Threonine:tRNA(Thr) ligase (AMP-forming) (EC 6.1.1.3), no gene assigned.
- ATP + L-Tryptophan + H+ + tRNA(Trp) => PPi + AMP + L-Tryptophanyl-tRNA(Trp) in the cytosol. L-Tryptophan -tRNA(Trp) ligase (AMP-forming) (EC 6.1.1.2), no gene assigned.
- ATP + H+ + L-Valine + tRNA(Val) => PPi + AMP + L-Valyl-tRNA(Val) in the cytosol. L-Valine:tRNAVal ligase (AMP-forming) (EC 6.1.1.9), no gene assigned.
- ATP + L-Aspartate + H+ + tRNA(Asp) => PPi + AMP + L-Aspartyl-tRNA(Asp) in the cytosol. L-Aspartate:tRNA(Asp) ligase (AMP-forming) (EC 6.1.1.12, 6.1.1.23), no gene assigned.